AGORA2 Mobiluncus curtisii ATCC 43063: Alanine and aspartate metabolism
Organism: Mobiluncus curtisii ATCC 43063
7 reactions and 7 genes.
Reactions are grouped by the subsystem they have in other AGORA2 strains.

1. Alanine Racemase, EC 5.1.1.1
   L-alanine <=> D-alanine  (cytoplasm)
   Genes: 548479.6.278.peg

2. D-alanine--D-alanine ligase (EC 6.3.2.4)
   2 D-alanine + ATP => ADP + D-Alanyl-D-alanine + proton + hydrogenphosphate  (cytoplasm)

3. N-Acetyl-L-Aspartate Amidohydrolase, EC 3.5.1.15
   N-acetyl-L-aspartate(2-) + Water => Acetate + L-aspartate  (cytoplasm)
   Genes: g.2215.peg.1801

4. Argininosuccinate Synthase, EC 6.3.4.5
   L-aspartate + ATP + L-citrulline => AMP + N(omega)-(L-Arginino)succinate + proton + Diphosphate  (cytoplasm)
   Genes: 548479.6.22_23.peg

5. Argininosuccinate Lyase, EC 4.3.2.1
   N(omega)-(L-Arginino)succinate <=> L-arginine + Fumarate  (cytoplasm)
   Genes: 548479.6.21_26.peg or 548479.6.708_25.peg

6. L-aspartase, EC 4.3.1.1
   L-aspartate => Fumarate + Ammonium  (cytoplasm)
   Genes: 548479.6.peg.626

7. Aspartate Transaminase, EC 2.6.1.1
   2-Oxoglutarate + L-aspartate <=> L-glutamate + Oxaloacetate  (cytoplasm)
   Genes: 548479.6.1111.peg

Genes: 548479.6.278.peg, 548479.6.21_26.peg, 548479.6.708_25.peg, 548479.6.22_23.peg, 548479.6.peg.626, 548479.6.1111.peg, g.2215.peg.1801